A KEGG organism pathway
Organism: Brucella melitensis M5-90 (Prokaryotes > Bacteria > Alphaproteobacteria > Brucella)
Projected from a reference pathway through KEGG orthologs, so not all of it need apply to this organism.

Genes:
BM590_A0172: endonuclease III [K10773; EC 3.2.2.-, 4.2.99.18]
BM590_A0511: A/G-specific adenine glycosylase [K03575; EC 3.2.2.31]
BM590_A2171: formamidopyrimidine-DNA glycosylase [K10563; EC 3.2.2.23, 4.2.99.18]
BM590_A1636: HhH-GPD family protein [K01247; EC 3.2.2.21]
BM590_B0181: DNA-3-methyladenine glycosylase I [K01246; EC 3.2.2.20]
BM590_A0638: uracil-DNA glycosylase, family 4 [K21929; EC 3.2.2.27]
BM590_A0666: uracil-DNA glycosylase superfamily protein [K21929; EC 3.2.2.27]
BM590_A0879: exodeoxyribonuclease III Xth [K01142; EC 3.1.11.2]
BM590_A1989: exodeoxyribonuclease III [K01142; EC 3.1.11.2]
BM590_A0124: DNA polymerase I [K02335; EC 2.7.7.7]
BM590_A1273: single-stranded-DNA-specific exonuclease RecJ [K07462; EC 3.1.-.-]
BM590_A1421: DNA ligase, NAD-dependent [K01972; EC 6.5.1.2]

This pathway is Base excision repair - Brucella melitensis M5-90.
KEGG pathway bmg03410
Class: Genetic Information Processing > Replication and repair
